# Cardiolipin Biosynthesis CL(14:0/15:0/16:1(11Z)/25:1(11Z)) (SMP0007889, PW008747)

Organism: Saccharomyces cerevisiae
Category: Metabolic

## Steps
1. Hydrogen Ion + Glycerone phosphate + NADPH => NADP + Glycerol 3-phosphate
2. (2E)-Hexadecenoyl-CoA + Glycerol 3-phosphate => Coenzyme A + 1-palmitoylglycerol 3-phosphate; catalyst: Glycerol-3-phosphate O-acyltransferase (GPT2, SCT1)
3. Palmityl-CoA + 1-palmitoylglycerol 3-phosphate => Coenzyme A + PA(14:0/15:0); catalyst: oleoyl-CoA: lysophosphatidate acyltransferase (LOA1, ALE1, TGL4, SLC1, TGL5)
4. Transport: PA(14:0/15:0) [Mitochondrial Outer Membrane] => PA(14:0/15:0) [Inner Membrane]; transporter: Ups1/Mdm35p heterodimer (UPS1, MDM35)
5. Transport: PA(14:0/15:0) [Endoplasmic Reticulum] => PA(14:0/15:0) [Mitochondrial Outer Membrane]; transporter: ERMES COMPLEX (MMM1, MDM12, MDM10, MDM34)
6. Cytidine triphosphate + PA(14:0/15:0) + Hydrogen Ion => CDP-DG(14:0/15:0) + Pyrophosphate; catalyst: Phosphatidate cytidylyltransferase (CDS1, TAM41); EC 2.7.7.41
7. CDP-DG(14:0/15:0) + Glycerol 3-phosphate => Cytidine monophosphate + Hydrogen Ion + PGP(14:0/15:0); catalyst: CDP-diacylglycerol--glycerol-3-phosphate 3-phosphatidyltransferase (PGS1); EC 2.7.8.5
8. Water + PGP(14:0/15:0) => PG(14:0/15:0) + Phosphate; catalyst: Phosphatidylglycerophosphatase GEP4, mitochondrial (GEP4); EC 3.1.3.27
9. PG(14:0/15:0) + CDP-DG(16:1(11Z)/25:1(11Z)) => Cytidine monophosphate + CL(14:0/15:0/16:1(11Z)/25:1(11Z)) + Hydrogen Ion; catalyst: Cardiolipin synthase (CMP-forming) (CRD1); EC 2.7.8.41
10. CL(14:0/15:0/16:1(11Z)/25:1(11Z)) => CL(14:0/15:0/16:1(11Z)/25:1(11Z)) (the change is not specified)
11. CL(14:0/15:0/16:1(11Z)/25:1(11Z)) => 1-MLCL(0:0/16:0/16:0/16:0); catalyst: lipase Cldp1 (CENPK1137D_3078)
12. 1-MLCL(0:0/16:0/16:0/16:0) => 2-MLCL(16:0/16:0/16:0/0:0)
13. 2-MLCL(16:0/16:0/16:0/0:0) => 2-MLCL(16:0/16:0/16:0/0:0) (the change is not specified)
14. 2-MLCL(16:0/16:0/16:0/0:0) => CL(14:0/15:0/16:1(11Z)/25:1(11Z)); catalyst: transacylase Taz1p (CENPK1137D_1833)

## Proteins
Glycerol-3-phosphate O-acyltransferase 2 (GPT2, P36148); Glycerol-3-phosphate O-acyltransferase 1 (SCT1, P32784); acyl-CoA:lyso-phospholipid acyltransferase (ALE1, Q08548); Probable 1-acyl-sn-glycerol-3-phosphate acyltransferase (SLC1, P33333); Lipase 4 (TGL4, P36165); Lysophosphatidic acid:oleoyl-CoA acyltransferase 1 (LOA1, Q06508); Lipase 5 (TGL5, Q12043); CDP-diacylglycerol--glycerol-3-phosphate 3-phosphatidyltransferase (PGS1, P25578); Phosphatidate cytidylyltransferase, mitochondrial (TAM41, P53230); Phosphatidylglycerophosphatase GEP4, mitochondrial (GEP4, P38812); Protein UPS1, mitochondrial (UPS1, Q05776); Mitochondrial distribution and morphology protein 34 (MDM34, P53083); Phosphatidate cytidylyltransferase (CDS1, P38221); Mitochondrial distribution and morphology protein 35 (MDM35, O60200); Maintenance of mitochondrial morphology protein 1 (MMM1, P41800); Mitochondrial distribution and morphology protein 10 (MDM10, P18409); Mitochondrial distribution and morphology protein 12 (MDM12, Q92328); Cardiolipin synthase (CMP-forming) (CRD1, Q07560); lipase Cldp1 (CENPK1137D_3078, N1P9W4); transacylase Taz1p (CENPK1137D_1833, N1NWI7)

## Metabolites
(2E)-Hexadecenoyl-CoA; 1-MLCL(0:0/16:0/16:0/16:0); 1-palmitoylglycerol 3-phosphate; 2-MLCL(16:0/16:0/16:0/0:0); CDP-DG(14:0/15:0); CDP-DG(16:1(11Z)/25:1(11Z)); CL(14:0/15:0/16:1(11Z)/25:1(11Z)); Coenzyme A; Cytidine monophosphate; Cytidine triphosphate; Glycerol 3-phosphate; Glycerone phosphate; Hydrogen Ion; NADP; NADPH; PA(14:0/15:0); PG(14:0/15:0); PGP(14:0/15:0); Palmityl-CoA; Phosphate; Pyrophosphate; Water

## Description
The biosynthesis of cardiolipin (CL) begins in the endoplasmic reticulum. Glycerone phosphate interacts with an NADPH resulting in the release of NADP and glycerol 3-phosphate. Glycerol 3-phosphate reacts with glycerol-3-phosphate O-acyltransferase resulting in the release of 1-acyl-sn-glycerol 3-phosphate (lysophosphatidic acid or LysoPA). The resulting compound reacts with an acyl-CoA via lysophosphatidate acyltransferase, resulting in the release of a phosphatidic acid (PA or 1,2-diacyl-sn-glycerol 3-phosphate). Phosphatidic acid is transported to the mitochondrial outer membrane. Once in, it gets transported into the mitochondrial inner membrane. The phosphatidic acid reacts with cytidine triphosphate through a phosphatidate cytidyltransferase resulting in the release of a CDP-diacylglycerol (CDP-DG). The resulting compound reacts with a glycerol 3-phosphate through a CDP-diacylglycerol-glycerol-3-phosphate 3-phosphatidyltransferase resulting in the release of cytidine monophosphate and phosphatidylglycerophosphate (PGP). PGP reacts with phosphatidylglycerophosphatase GEP4 resulting in the release of phosphatidylglycerol (PG). PG reacts with a CDP-DG through a cardiolipin synthase resulting in the release of CL and cytidine monophosphate. Cardiolipin remodelling begins with the removal of an acyl chain to form 1-monolysocardiolipin (1-MLCL) via the lipase Cld1p. This is followed by the enzyme Taz1p transferring an acyl chain from a phospholipid (e.g. phosphatidylcholine) to reform cardiolipin.